One subsystem of 1496.2746.PATRIC.KEGGprot.bhi (csbl/cdifficile_diet_interactions), a genome-scale metabolic model of an organism or community that the file does not name: 6 reactions and 3 genes.
The model file names no subsystems; reactions are grouped by the subsystem or pathway that their identifiers have in BiGG, VMH, KEGG or MetaCyc, so a group may be only a fragment of its pathway.
Gene identifiers with a prefix, such as cdc:CD196_2070, appear to be sequence matches in KEGG and can belong to other species.

1. (S)-Methylmalonate semialdehyde:NAD+ oxidoreductase, EC 1.2.1.3
   3-Oxo-2-methylpropanoate + H2O + NAD <=> Methylmalonate + NADH + 2 H+  (cytosol)
   Genes: cdc:CD196_2070

2. Isovaleryl-Coa Dehydrogenase, EC 1.3.8.4, 1.3.99.10, 1.3.99.3
   Isovaleryl-CoA + FAD <=> Dimethylacryloyl-CoA + FADH2  (cytosol)
   Genes: psyt:DSAG12_01122

3. 3-methyl-2-oxobutanoate dehydrogenase, 4-Methyl-2-oxopentanoate transforming, EC 1.2.4.4
   4MOP + TPP + H+ <=> 3-Methyl-1-hydroxybutyl-TPP + CO2  (cytosol)
   Genes: vbs:EGM51_15505

4. 3-methyl-2-oxobutanoate dehydrogenase, 3-Methyl-2-oxopentanoate transforming, EC 1.2.4.4
   TPP + H+ + 3MOP <=> 2-Methyl-1-hydroxybutyl-TPP + CO2  (cytosol)
   Genes: vbs:EGM51_15505

5. 3-methyl-2-oxobutanoate dehydrogenase, 2-Methyl-1-hydroxypropyl-ThPP transforming, EC 1.2.4.4
   2-Methyl-1-hydroxypropyl-TPP + Lipoamide <=> TPP + S-(2-Methylpropionyl)-dihydrolipoamide  (cytosol)
   Genes: vbs:EGM51_15505

6. 3-methyl-2-oxobutanoate dehydrogenase, EC 1.2.4.4
   TPP + H+ + 3-Methyl-2-oxobutanoate <=> CO2 + 2-Methyl-1-hydroxypropyl-TPP  (cytosol)
   Genes: vbs:EGM51_15505

Genes: vbs:EGM51_15505, cdc:CD196_2070, psyt:DSAG12_01122

Subsystem: Valine, leucine and isoleucine degradation